Pentose phosphate pathway in Lactiplantibacillus plantarum WCFS1
Subsystem of Lbplantarum_w_media (Doeme/ISB18), a genome-scale metabolic model of Lactiplantibacillus plantarum WCFS1. It holds 10 reactions and 14 genes.
The model file names no subsystems; reactions are grouped by the subsystem or pathway that their identifiers have in BiGG, VMH, KEGG or MetaCyc, so a group may be only a fragment of its pathway.

- D-Glucose 6-phosphate + NADP+ ⇌ 6-phospho-D-glucono-1,5-lactone + H+ + NADPH in the cytosol. glucose 6-phosphate dehydrogenase (EC 1.1.1.363, 1.1.1.49), encoded by lp_2681.
- 6-phospho-D-glucono-1,5-lactone + H2O → 6-Phospho-D-gluconate + H+ in the cytosol. 6 phosphogluconolactonase (EC 3.1.1.31), encoded by lp_2219.
- 6-Phospho-D-gluconate + NADP+ → CO2 + NADPH + D-Ribulose 5-phosphate in the cytosol. phosphogluconate dehydrogenase (EC 1.1.1.351, 1.1.1.44), encoded by lp_1541 or lp_1251.
- D-Ribulose 5-phosphate ⇌ D-Xylulose 5-phosphate in the cytosol. ribulose 5 phosphate 3 epimerase (EC 5.1.3.1), encoded by lp_1621.
- phosphate + D-Xylulose 5-phosphate ⇌ Acetyl phosphate + Glyceraldehyde 3-phosphate + H2O in the cytosol. phosphoketolase, encoded by lp_2659 and lp_3551.
- Glyceraldehyde 3-phosphate + Sedoheptulose 7-phosphate ⇌ D-Erythrose 4-phosphate + D-Fructose 6-phosphate in the cytosol. transaldolase (EC 2.2.1.2), encoded by lp_3539.
- D-Erythrose 4-phosphate + D-Xylulose 5-phosphate ⇌ D-Fructose 6-phosphate + Glyceraldehyde 3-phosphate in the cytosol. transketolase (EC 2.2.1.1), encoded by lp_3538 or lp_1083 or lp_3135.
- alpha-D-Ribose 5-phosphate + D-Xylulose 5-phosphate ⇌ Glyceraldehyde 3-phosphate + Sedoheptulose 7-phosphate in the cytosol. transketolase (EC 2.2.1.1), encoded by lp_3538 or lp_1083 or lp_3135.
- alpha-D-Ribose 5-phosphate ⇌ D-Ribulose 5-phosphate in the cytosol. ribose 5 phosphate isomerase (EC 5.3.1.6), encoded by lp_0354 or lp_0602.
- D-Glucose 6-phosphate ⇌ beta-D-glucose 6-phosphate in the cytosol. Glucose 6 phosphate isomerase (EC 5.1.3.15, 5.3.1.9), encoded by lp_2502.

Genes: lp_2681, lp_2502, lp_1541, lp_1251, lp_2219, lp_2659, lp_3551, lp_1621, lp_0354, lp_0602, lp_3539, lp_3538, lp_1083, lp_3135